iCHO_K1_published (KontoravdiLab/Bilevel-strain-design): TRANSPORT, EXTRACELLULAR (part 6 of 8)
Organism: an organism or community that the file does not name
1284 reactions and 164 genes.

- L-lysinium(1+) [extracellular space] + L-phenylalanine [cytosol] → L-lysinium(1+) [cytosol] + L-phenylalanine [extracellular space]. Amino Acid-Polyamine-Organocation (APC) TCDB:2.A.3.8.15, encoded by 100760403 and 100689315.
- L-lysinium(1+) [cytosol] + Sodium (1+) [extracellular space] + L-tyrosine [extracellular space] → L-lysinium(1+) [extracellular space] + Sodium (1+) [cytosol] + L-tyrosine [cytosol]. Y+LAT2 Utilized transport, encoded by 100760403 and 100689315.
- L-lysinium(1+) [extracellular space] + L-tyrosine [cytosol] → L-lysinium(1+) [cytosol] + L-tyrosine [extracellular space]. Amino Acid-Polyamine-Organocation (APC) TCDB:2.A.3.8.15, encoded by 100760403 and 100689315.
- L-lysinium(1+) [cytosol] + Sodium (1+) [extracellular space] + L-proline [extracellular space] → L-lysinium(1+) [extracellular space] + Sodium (1+) [cytosol] + L-proline [cytosol]. Y+LAT2 Utilized transport, encoded by 100760403 and 100689315.
- L-lysinium(1+) [extracellular space] + L-proline [cytosol] → L-lysinium(1+) [cytosol] + L-proline [extracellular space]. Amino Acid-Polyamine-Organocation (APC) TCDB:2.A.3.8.15, encoded by 100760403 and 100689315.
- L-lysinium(1+) [cytosol] + Sodium (1+) [extracellular space] + L-valine [extracellular space] → L-lysinium(1+) [extracellular space] + Sodium (1+) [cytosol] + L-valine [cytosol]. Y+LAT2 Utilized transport, encoded by 100760403 and 100689315.
- L-lysinium(1+) [extracellular space] + L-valine [cytosol] → L-lysinium(1+) [cytosol] + L-valine [extracellular space]. Amino Acid-Polyamine-Organocation (APC) TCDB:2.A.3.8.15, encoded by 100760403 and 100689315.
- L-lysinium(1+) [cytosol] + Sodium (1+) [extracellular space] + L-threonine [extracellular space] → L-lysinium(1+) [extracellular space] + Sodium (1+) [cytosol] + L-threonine [cytosol]. Y+LAT2 Utilized transport, encoded by 100760403 and 100689315.
- L-lysinium(1+) [extracellular space] + L-threonine [cytosol] → L-lysinium(1+) [cytosol] + L-threonine [extracellular space]. Amino Acid-Polyamine-Organocation (APC) TCDB:2.A.3.8.15, encoded by 100760403 and 100689315.
- L-isoleucine [extracellular space] + L-lysinium(1+) [cytosol] + Sodium (1+) [extracellular space] → L-isoleucine [cytosol] + L-lysinium(1+) [extracellular space] + Sodium (1+) [cytosol]. Y+LAT2 Utilized transport, encoded by 100760403 and 100689315.
- L-isoleucine [cytosol] + L-lysinium(1+) [extracellular space] → L-isoleucine [extracellular space] + L-lysinium(1+) [cytosol]. Amino Acid-Polyamine-Organocation (APC) TCDB:2.A.3.8.15, encoded by 100760403 and 100689315.
- L-isoleucine [extracellular space] + Sodium (1+) [extracellular space] + Ornithine [cytosol] → L-isoleucine [cytosol] + Sodium (1+) [cytosol] + Ornithine [extracellular space]. Y+LAT2 Utilized transport, encoded by 100760403 and 100689315.
- L-isoleucine [cytosol] + Ornithine [extracellular space] → L-isoleucine [extracellular space] + Ornithine [cytosol]. Amino Acid-Polyamine-Organocation (APC) TCDB:2.A.3.8.15, encoded by 100760403 and 100689315.
- L-histidine [cytosol] + L-isoleucine [extracellular space] + Sodium (1+) [extracellular space] → L-histidine [extracellular space] + L-isoleucine [cytosol] + Sodium (1+) [cytosol]. Y+LAT2 Utilized transport, encoded by 100760403 and 100689315.
- L-isoleucine [cytosol] + L-serine [extracellular space] ⇌ L-isoleucine [extracellular space] + L-serine [cytosol]. Amino Acid-Polyamine-Organocation (APC) TCDB:2.A.3.8.1, no gene assigned.
- L-citrulline [cytosol] + L-isoleucine [extracellular space] + Sodium (1+) [extracellular space] → L-citrulline [extracellular space] + L-isoleucine [cytosol] + Sodium (1+) [cytosol]. Y+LAT2 Utilized transport, encoded by 100760403 and 100689315.
- L-isoleucine [cytosol] + L-methionine [extracellular space] ⇌ L-isoleucine [extracellular space] + L-methionine [cytosol]. Amino Acid-Polyamine-Organocation (APC) TCDB:2.A.3.8.1, no gene assigned.
- L-isoleucine [cytosol] + L-tryptophan [extracellular space] ⇌ L-isoleucine [extracellular space] + L-tryptophan [cytosol]. Amino Acid-Polyamine-Organocation (APC) TCDB:2.A.3.8.1, no gene assigned.
- L-isoleucine [cytosol] + L-tyrosine [extracellular space] ⇌ L-isoleucine [extracellular space] + L-tyrosine [cytosol]. Amino Acid-Polyamine-Organocation (APC) TCDB:2.A.3.8.1, no gene assigned.
- Sodium (1+) [extracellular space] + L-tryptophan [extracellular space] + L-tyrosine [cytosol] → Sodium (1+) [cytosol] + L-tryptophan [cytosol] + L-tyrosine [extracellular space]. Y+LAT2 Utilized transport, encoded by 100760403 and 100689315.
- 1.5 Sodium (1+) [extracellular space] + phosphate [extracellular space] ⇌ 1.5 Sodium (1+) [cytosol] + phosphate [cytosol]. phosphate transport in/out via Na+ symporter, encoded by 100689023 or 100689024.
- 2 Sodium (1+) [extracellular space] + phosphate [extracellular space] ⇌ 2 Sodium (1+) [cytosol] + phosphate [cytosol]. phosphate transport in/out via two Na+ symporter, encoded by 100773189 or 100689023 or 100689025.
- 3 Sodium (1+) [extracellular space] + Succinate [extracellular space] ⇌ 3 Sodium (1+) [cytosol] + Succinate [cytosol]. succinate transport via sodium symport, encoded by 100750672 or 100767335.
- creatine [extracellular space] + 2 Sodium (1+) [extracellular space] ⇌ creatine [cytosol] + 2 Sodium (1+) [cytosol]. Creatine transport (sodium symport) (2:1), encoded by 100752334.
- creatine [cytosol] ⇌ creatine [extracellular space]. Neurotransmitter:Sodium Symporter (NSS) TCDB:2.A.22.3.4, no gene assigned.
- 2 Sodium (1+) [extracellular space] + Taurine; 2-aminoethanesulfonic acid [extracellular space] ⇌ 2 Sodium (1+) [cytosol] + Taurine; 2-aminoethanesulfonic acid [cytosol]. taurine transport (sodium symport) (2:1), encoded by 100765478.
- 5-oxoprolinate [extracellular space] + 2 Sodium (1+) [extracellular space] ⇌ 5-oxoprolinate [cytosol] + 2 Sodium (1+) [cytosol]. Transport of 5-oxoprolinate, no gene assigned.
- (S)-lactate [extracellular space] + Sodium (1+) [extracellular space] ⇌ (S)-lactate [cytosol] + Sodium (1+) [cytosol]. L-lactate reversible transport via sodium symport, no gene assigned.
- H+ [extracellular space] + (S)-lactate [extracellular space] ⇌ H+ [cytosol] + (S)-lactate [cytosol]. L-lactate reversible transport via proton symport, encoded by 100768407 or 100775004 or 100756769 or 100772122 or 100757367.
- acetoacetate [cytosol] + (S)-lactate [extracellular space] ⇌ acetoacetate [extracellular space] + (S)-lactate [cytosol]. Major Facilitator(MFS) TCDB:2.A.1.13.1, no gene assigned.
- acetoacetate [extracellular space] + H+ [extracellular space] ⇌ acetoacetate [cytosol] + H+ [cytosol]. acetoacetate transport via proton symport, encoded by 100775004 or 100768407 or 100756769 or 100772122.
- acetoacetate [cytosol] + pyruvate [extracellular space] ⇌ acetoacetate [extracellular space] + pyruvate [cytosol]. Major Facilitator(MFS) TCDB:2.A.1.13.1, no gene assigned.
- acetate [extracellular space] + acetoacetate [cytosol] ⇌ acetate [cytosol] + acetoacetate [extracellular space]. Major Facilitator(MFS) TCDB:2.A.1.13.1, no gene assigned.
- acetate [extracellular space] + H+ [extracellular space] ⇌ acetate [cytosol] + H+ [cytosol]. acetate reversible transport via proton symport, encoded by 100775004 or 100768407 or 100756769 or 100772122.
- 2-Hydroxybutyrate [cytosol] + acetate [extracellular space] ⇌ 2-Hydroxybutyrate [extracellular space] + acetate [cytosol]. Major Facilitator(MFS) TCDB:2.A.1.13.1, no gene assigned.
- 2-Hydroxybutyrate [extracellular space] + H+ [extracellular space] ⇌ 2-Hydroxybutyrate [cytosol] + H+ [cytosol]. 2-hydroxybutyrate cotransport with proton, encoded by 100768407 or 100775004 or 100772122 or 100756769.
- 2-Hydroxybutyrate [extracellular space] + acetoacetate [cytosol] ⇌ 2-Hydroxybutyrate [cytosol] + acetoacetate [extracellular space]. Major Facilitator(MFS) TCDB:2.A.1.13.1, no gene assigned.
- 2-Hydroxybutyrate [cytosol] + pyruvate [extracellular space] ⇌ 2-Hydroxybutyrate [extracellular space] + pyruvate [cytosol]. Major Facilitator(MFS) TCDB:2.A.1.13.1, no gene assigned.
- 2-Hydroxybutyrate [cytosol] + Formate [extracellular space] ⇌ 2-Hydroxybutyrate [extracellular space] + Formate [cytosol]. Major Facilitator(MFS) TCDB:2.A.1.13.1, no gene assigned.
- 2-Hydroxybutyrate [cytosol] + propionate [extracellular space] ⇌ 2-Hydroxybutyrate [extracellular space] + propionate [cytosol]. Major Facilitator(MFS) TCDB:2.A.1.13.1, no gene assigned.
- 2-Hydroxybutyrate [cytosol] + (S)-lactate [extracellular space] ⇌ 2-Hydroxybutyrate [extracellular space] + (S)-lactate [cytosol]. Major Facilitator(MFS) TCDB:2.A.1.13.1, no gene assigned.
- 2-Hydroxybutyrate [cytosol] + butyrate [extracellular space] ⇌ 2-Hydroxybutyrate [extracellular space] + butyrate [cytosol]. Major Facilitator(MFS) TCDB:2.A.1.13.1, no gene assigned.
- 2-Hydroxybutyrate [cytosol] + all-trans-retinoate [extracellular space] ⇌ 2-Hydroxybutyrate [extracellular space] + all-trans-retinoate [cytosol]. Major Facilitator(MFS) TCDB:2.A.1.13.1, no gene assigned.
- 2-Hydroxybutyrate [cytosol] + 2-Oxoglutarate [extracellular space] ⇌ 2-Hydroxybutyrate [extracellular space] + 2-Oxoglutarate [cytosol]. Major Facilitator(MFS) TCDB:2.A.1.13.1, no gene assigned.
- 2-Hydroxybutyrate [cytosol] + (R)-3-hydroxybutyrate [extracellular space] ⇌ 2-Hydroxybutyrate [extracellular space] + (R)-3-hydroxybutyrate [cytosol]. Major Facilitator(MFS) TCDB:2.A.1.13.1, no gene assigned.
- (R)-3-hydroxybutyrate [extracellular space] + H+ [extracellular space] ⇌ (R)-3-hydroxybutyrate [cytosol] + H+ [cytosol]. (R)-3-Hydroxybutanoate transport via H+ symport, no gene assigned.
- (R)-3-hydroxybutyrate [cytosol] + pyruvate [extracellular space] ⇌ (R)-3-hydroxybutyrate [extracellular space] + pyruvate [cytosol]. Major Facilitator(MFS) TCDB:2.A.1.13.1, no gene assigned.
- 2-Oxoglutarate [extracellular space] + (R)-3-hydroxybutyrate [cytosol] ⇌ 2-Oxoglutarate [cytosol] + (R)-3-hydroxybutyrate [extracellular space]. Major Facilitator(MFS) TCDB:2.A.1.13.1, no gene assigned.
- 2-Oxoglutarate [cytosol] + pyruvate [extracellular space] ⇌ 2-Oxoglutarate [extracellular space] + pyruvate [cytosol]. Major Facilitator(MFS) TCDB:2.A.1.13.1, no gene assigned.
- 2-Oxoglutarate [extracellular space] + Sodium (1+) [extracellular space] → 2-Oxoglutarate [cytosol] + Sodium (1+) [cytosol]. TCDB:2.A.29.2.4 TCDB:2.A.29.16.1, no gene assigned.
- acetate [cytosol] + 2-Oxoglutarate [extracellular space] ⇌ acetate [extracellular space] + 2-Oxoglutarate [cytosol]. Major Facilitator(MFS) TCDB:2.A.1.13.1, no gene assigned.
- acetate [extracellular space] + Sodium (1+) [extracellular space] → acetate [cytosol] + Sodium (1+) [cytosol]. Active transport, no gene assigned.
- acetate [cytosol] + pyruvate [extracellular space] ⇌ acetate [extracellular space] + pyruvate [cytosol]. Major Facilitator(MFS) TCDB:2.A.1.13.1, no gene assigned.
- acetate [extracellular space] + Formate [cytosol] ⇌ acetate [cytosol] + Formate [extracellular space]. Major Facilitator(MFS) TCDB:2.A.1.13.1, no gene assigned.
- acetate [extracellular space] + propionate [cytosol] ⇌ acetate [cytosol] + propionate [extracellular space]. Major Facilitator(MFS) TCDB:2.A.1.13.1, no gene assigned.
- acetate [extracellular space] + (S)-lactate [cytosol] ⇌ acetate [cytosol] + (S)-lactate [extracellular space]. Major Facilitator(MFS) TCDB:2.A.1.13.1, no gene assigned.
- acetate [extracellular space] + butyrate [cytosol] ⇌ acetate [cytosol] + butyrate [extracellular space]. Major Facilitator(MFS) TCDB:2.A.1.13.1, no gene assigned.
- acetate [extracellular space] + all-trans-retinoate [cytosol] ⇌ acetate [cytosol] + all-trans-retinoate [extracellular space]. Major Facilitator(MFS) TCDB:2.A.1.13.1, no gene assigned.
- acetate [extracellular space] + (R)-3-hydroxybutyrate [cytosol] ⇌ acetate [cytosol] + (R)-3-hydroxybutyrate [extracellular space]. Major Facilitator(MFS) TCDB:2.A.1.13.1, no gene assigned.
- (R)-3-hydroxybutyrate [cytosol] + Formate [extracellular space] ⇌ (R)-3-hydroxybutyrate [extracellular space] + Formate [cytosol]. Major Facilitator(MFS) TCDB:2.A.1.13.1, no gene assigned.
- (R)-3-hydroxybutyrate [cytosol] + propionate [extracellular space] ⇌ (R)-3-hydroxybutyrate [extracellular space] + propionate [cytosol]. Major Facilitator(MFS) TCDB:2.A.1.13.1, no gene assigned.
- acetoacetate [extracellular space] + (R)-3-hydroxybutyrate [cytosol] ⇌ acetoacetate [cytosol] + (R)-3-hydroxybutyrate [extracellular space]. Major Facilitator(MFS) TCDB:2.A.1.13.1, no gene assigned.
- acetoacetate [cytosol] + Formate [extracellular space] ⇌ acetoacetate [extracellular space] + Formate [cytosol]. Major Facilitator(MFS) TCDB:2.A.1.13.1, no gene assigned.
- acetoacetate [cytosol] + propionate [extracellular space] ⇌ acetoacetate [extracellular space] + propionate [cytosol]. Major Facilitator(MFS) TCDB:2.A.1.13.1, no gene assigned.
- acetoacetate [cytosol] + all-trans-retinoate [extracellular space] ⇌ acetoacetate [extracellular space] + all-trans-retinoate [cytosol]. Major Facilitator(MFS) TCDB:2.A.1.13.1, no gene assigned.
- acetoacetate [cytosol] + 2-Oxoglutarate [extracellular space] ⇌ acetoacetate [extracellular space] + 2-Oxoglutarate [cytosol]. Major Facilitator(MFS) TCDB:2.A.1.13.1, no gene assigned.
- acetoacetate [extracellular space] + butyrate [cytosol] ⇌ acetoacetate [cytosol] + butyrate [extracellular space]. Major Facilitator(MFS) TCDB:2.A.1.13.1, no gene assigned.
- butyrate [extracellular space] + H+ [extracellular space] ⇌ butyrate [cytosol] + H+ [cytosol]. Butyrate transport via proton symport, reversible, encoded by 100775004.
- butyrate [cytosol] + pyruvate [extracellular space] ⇌ butyrate [extracellular space] + pyruvate [cytosol]. Major Facilitator(MFS) TCDB:2.A.1.13.1, no gene assigned.
- 2-Oxoglutarate [extracellular space] + butyrate [cytosol] ⇌ 2-Oxoglutarate [cytosol] + butyrate [extracellular space]. Major Facilitator(MFS) TCDB:2.A.1.13.1, no gene assigned.
- 2-Oxoglutarate [extracellular space] + Formate [cytosol] ⇌ 2-Oxoglutarate [cytosol] + Formate [extracellular space]. Major Facilitator(MFS) TCDB:2.A.1.13.1, no gene assigned.
- 2-Oxoglutarate [extracellular space] + propionate [cytosol] ⇌ 2-Oxoglutarate [cytosol] + propionate [extracellular space]. Major Facilitator(MFS) TCDB:2.A.1.13.1, no gene assigned.
- 2-Oxoglutarate [extracellular space] + (S)-lactate [cytosol] ⇌ 2-Oxoglutarate [cytosol] + (S)-lactate [extracellular space]. Major Facilitator(MFS) TCDB:2.A.1.13.1, no gene assigned.
- 2-Oxoglutarate [extracellular space] + all-trans-retinoate [cytosol] ⇌ 2-Oxoglutarate [cytosol] + all-trans-retinoate [extracellular space]. Major Facilitator(MFS) TCDB:2.A.1.13.1, no gene assigned.
- pyruvate [extracellular space] + all-trans-retinoate [cytosol] ⇌ pyruvate [cytosol] + all-trans-retinoate [extracellular space]. Major Facilitator(MFS) TCDB:2.A.1.13.1, no gene assigned.
- H+ [extracellular space] + pyruvate [extracellular space] ⇌ H+ [cytosol] + pyruvate [cytosol]. pyruvate reversible transport via proton symport, encoded by 100768407 or 100775004.
- propionate [cytosol] + pyruvate [extracellular space] ⇌ propionate [extracellular space] + pyruvate [cytosol]. Major Facilitator(MFS) TCDB:2.A.1.13.1, no gene assigned.
- propionate [extracellular space] → propionate [cytosol]. Propionate transport, diffusion, no gene assigned.
- Formate [extracellular space] + propionate [cytosol] ⇌ Formate [cytosol] + propionate [extracellular space]. Major Facilitator(MFS) TCDB:2.A.1.13.1, no gene assigned.
- 2 Chloride [extracellular space] + Formate [cytosol] → 2 Chloride [cytosol] + Formate [extracellular space]. chloride transport via formate countertransport (2:1), encoded by 100760402.
- Formate [extracellular space] + (S)-lactate [cytosol] ⇌ Formate [cytosol] + (S)-lactate [extracellular space]. Major Facilitator(MFS) TCDB:2.A.1.13.1, no gene assigned.
- butyrate [cytosol] + Formate [extracellular space] ⇌ butyrate [extracellular space] + Formate [cytosol]. Major Facilitator(MFS) TCDB:2.A.1.13.1, no gene assigned.
- butyrate [cytosol] + propionate [extracellular space] ⇌ butyrate [extracellular space] + propionate [cytosol]. Major Facilitator(MFS) TCDB:2.A.1.13.1, no gene assigned.
- butyrate [cytosol] + (S)-lactate [extracellular space] ⇌ butyrate [extracellular space] + (S)-lactate [cytosol]. Major Facilitator(MFS) TCDB:2.A.1.13.1, no gene assigned.
- butyrate [extracellular space] + all-trans-retinoate [cytosol] ⇌ butyrate [cytosol] + all-trans-retinoate [extracellular space]. Major Facilitator(MFS) TCDB:2.A.1.13.1, no gene assigned.
- (R)-3-hydroxybutyrate [cytosol] + butyrate [extracellular space] ⇌ (R)-3-hydroxybutyrate [extracellular space] + butyrate [cytosol]. Major Facilitator(MFS) TCDB:2.A.1.13.1, no gene assigned.
- (R)-3-hydroxybutyrate [cytosol] + (S)-lactate [extracellular space] ⇌ (R)-3-hydroxybutyrate [extracellular space] + (S)-lactate [cytosol]. Major Facilitator(MFS) TCDB:2.A.1.13.1, no gene assigned.
- (R)-3-hydroxybutyrate [cytosol] + all-trans-retinoate [extracellular space] ⇌ (R)-3-hydroxybutyrate [extracellular space] + all-trans-retinoate [cytosol]. Major Facilitator(MFS) TCDB:2.A.1.13.1, no gene assigned.
- Formate [extracellular space] + all-trans-retinoate [cytosol] ⇌ Formate [cytosol] + all-trans-retinoate [extracellular space]. Major Facilitator(MFS) TCDB:2.A.1.13.1, no gene assigned.
- Formate [cytosol] + pyruvate [extracellular space] ⇌ Formate [extracellular space] + pyruvate [cytosol]. Major Facilitator (Mfs) Tcdb:2.A.1.13.1, no gene assigned.
- (S)-lactate [cytosol] + pyruvate [extracellular space] ⇌ (S)-lactate [extracellular space] + pyruvate [cytosol]. Major Facilitator(MFS) TCDB:2.A.1.13.1, no gene assigned.
- (S)-lactate [cytosol] + propionate [extracellular space] ⇌ (S)-lactate [extracellular space] + propionate [cytosol]. Major Facilitator(MFS) TCDB:2.A.1.13.1, no gene assigned.
- (S)-lactate [extracellular space] + all-trans-retinoate [cytosol] ⇌ (S)-lactate [cytosol] + all-trans-retinoate [extracellular space]. Major Facilitator(MFS) TCDB:2.A.1.13.1, no gene assigned.
- propionate [extracellular space] + all-trans-retinoate [cytosol] ⇌ propionate [cytosol] + all-trans-retinoate [extracellular space]. Major Facilitator(MFS) TCDB:2.A.1.13.1, no gene assigned.
- all-trans-retinoate [cytosol] ⇌ all-trans-retinoate [extracellular space]. retinoic acid transport, no gene assigned.
- Sodium (1+) [extracellular space] + (R)-Pantothenate [extracellular space] ⇌ Sodium (1+) [cytosol] + (R)-Pantothenate [cytosol]. Active transport, no gene assigned.
- (R)-Pantothenate [extracellular space] ⇌ (R)-Pantothenate [cytosol]. Transport of (R)-Pantothenate, no gene assigned.
- Taurine; 2-aminoethanesulfonic acid [cytosol] → Taurine; 2-aminoethanesulfonic acid [extracellular space]. exit of taurine from the enterocytes, no gene assigned.
- Sodium (1+) [extracellular space] + L-serine [extracellular space] + L-tryptophan [cytosol] → Sodium (1+) [cytosol] + L-serine [cytosol] + L-tryptophan [extracellular space]. Y+LAT2 Utilized transport, encoded by 100760403 and 100689315.
- Sodium (1+) [extracellular space] + L-serine [cytosol] + L-tryptophan [extracellular space] → Sodium (1+) [cytosol] + L-serine [extracellular space] + L-tryptophan [cytosol]. Y+LAT2 Utilized transport, encoded by 100760403 and 100689315.
- Sodium (1+) [extracellular space] + L-phenylalanine [cytosol] + L-serine [extracellular space] → Sodium (1+) [cytosol] + L-phenylalanine [extracellular space] + L-serine [cytosol]. Y+LAT2 Utilized transport, encoded by 100760403 and 100689315.
- Sodium (1+) [extracellular space] + L-phenylalanine [extracellular space] → Sodium (1+) [cytosol] + L-phenylalanine [cytosol]. L-phenylalanine transport in via sodium symport, encoded by 100751194 or 100758864 or 100769158 or 100762871 or 100762288.
- L-phenylalanine [extracellular space] ⇌ L-phenylalanine [cytosol]. L-phenylalanine transport via diffusion (extracellular to cytosol), no gene assigned.
- Sodium (1+) [extracellular space] + L-phenylalanine [cytosol] + L-tryptophan [extracellular space] → Sodium (1+) [cytosol] + L-phenylalanine [extracellular space] + L-tryptophan [cytosol]. Y+LAT2 Utilized transport, encoded by 100760403 and 100689315.
- Sodium (1+) [extracellular space] + L-phenylalanine [extracellular space] + L-serine [cytosol] → Sodium (1+) [cytosol] + L-phenylalanine [cytosol] + L-serine [extracellular space]. Y+LAT2 Utilized transport, encoded by 100760403 and 100689315.
- Sodium (1+) [extracellular space] + L-phenylalanine [cytosol] + L-tyrosine [extracellular space] → Sodium (1+) [cytosol] + L-phenylalanine [extracellular space] + L-tyrosine [cytosol]. Y+LAT2 Utilized transport, encoded by 100760403 and 100689315.
- Sodium (1+) [extracellular space] + L-phenylalanine [extracellular space] + L-tryptophan [cytosol] → Sodium (1+) [cytosol] + L-phenylalanine [cytosol] + L-tryptophan [extracellular space]. Y+LAT2 Utilized transport, encoded by 100760403 and 100689315.
- Sodium (1+) [extracellular space] + L-phenylalanine [cytosol] + L-proline [extracellular space] → Sodium (1+) [cytosol] + L-phenylalanine [extracellular space] + L-proline [cytosol]. Y+LAT2 Utilized transport, encoded by 100760403 and 100689315.
- Sodium (1+) [extracellular space] + L-phenylalanine [extracellular space] + L-tyrosine [cytosol] → Sodium (1+) [cytosol] + L-phenylalanine [cytosol] + L-tyrosine [extracellular space]. Y+LAT2 Utilized transport, encoded by 100760403 and 100689315.
- Sodium (1+) [extracellular space] + L-phenylalanine [cytosol] + L-valine [extracellular space] → Sodium (1+) [cytosol] + L-phenylalanine [extracellular space] + L-valine [cytosol]. Y+LAT2 Utilized transport, encoded by 100760403 and 100689315.
- Sodium (1+) [extracellular space] + L-phenylalanine [extracellular space] + L-proline [cytosol] → Sodium (1+) [cytosol] + L-phenylalanine [cytosol] + L-proline [extracellular space]. Y+LAT2 Utilized transport, encoded by 100760403 and 100689315.
- Sodium (1+) [extracellular space] + L-phenylalanine [cytosol] + L-threonine [extracellular space] → Sodium (1+) [cytosol] + L-phenylalanine [extracellular space] + L-threonine [cytosol]. Y+LAT2 Utilized transport, encoded by 100760403 and 100689315.
- Sodium (1+) [extracellular space] + L-phenylalanine [extracellular space] + L-valine [cytosol] → Sodium (1+) [cytosol] + L-phenylalanine [cytosol] + L-valine [extracellular space]. Y+LAT2 Utilized transport, encoded by 100760403 and 100689315.
- Ornithine [extracellular space] + L-phenylalanine [cytosol] → Ornithine [cytosol] + L-phenylalanine [extracellular space]. Amino Acid-Polyamine-Organocation (APC) TCDB:2.A.3.8.15, encoded by 100760403 and 100689315.
- L-methionine [extracellular space] + Sodium (1+) [extracellular space] + Ornithine [cytosol] → L-methionine [cytosol] + Sodium (1+) [cytosol] + Ornithine [extracellular space]. Y+LAT2 Utilized transport, encoded by 100760403 and 100689315.
- L-methionine [cytosol] + Ornithine [extracellular space] → L-methionine [extracellular space] + Ornithine [cytosol]. Amino Acid-Polyamine-Organocation (APC) TCDB:2.A.3.8.15, encoded by 100760403 and 100689315.
- L-methionine [cytosol] + L-serine [extracellular space] ⇌ L-methionine [extracellular space] + L-serine [cytosol]. Amino Acid-Polyamine-Organocation (APC) TCDB:2.A.3.8.1, no gene assigned.
- L-methionine [extracellular space] + L-tryptophan [cytosol] ⇌ L-methionine [cytosol] + L-tryptophan [extracellular space]. Amino Acid-Polyamine-Organocation (APC) TCDB:2.A.3.8.1, no gene assigned.
- L-methionine [extracellular space] + L-phenylalanine [cytosol] ⇌ L-methionine [cytosol] + L-phenylalanine [extracellular space]. Amino Acid-Polyamine-Organocation (APC) TCDB:2.A.3.8.1, no gene assigned.
- L-methionine [extracellular space] + L-tyrosine [cytosol] ⇌ L-methionine [cytosol] + L-tyrosine [extracellular space]. Amino Acid-Polyamine-Organocation (APC) TCDB:2.A.3.8.1, no gene assigned.
- L-methionine [extracellular space] + L-proline [cytosol] ⇌ L-methionine [cytosol] + L-proline [extracellular space]. Amino Acid-Polyamine-Organocation (APC) TCDB:2.A.3.8.1, no gene assigned.
- L-methionine [extracellular space] + L-valine [cytosol] ⇌ L-methionine [cytosol] + L-valine [extracellular space]. Amino Acid-Polyamine-Organocation (APC) TCDB:2.A.3.8.1, no gene assigned.
- L-methionine [extracellular space] + L-threonine [cytosol] ⇌ L-methionine [cytosol] + L-threonine [extracellular space]. Amino Acid-Polyamine-Organocation (APC) TCDB:2.A.3.8.1, no gene assigned.
- L-homoserine [cytosol] + L-methionine [extracellular space] ⇌ L-homoserine [extracellular space] + L-methionine [cytosol]. Amino Acid-Polyamine-Organocation (APC) TCDB:2.A.3.8.1, no gene assigned.
- L-homoserine [cytosol] + L-serine [extracellular space] ⇌ L-homoserine [extracellular space] + L-serine [cytosol]. Amino Acid-Polyamine-Organocation (APC) TCDB:2.A.3.8.1, no gene assigned.
- L-homoserine [cytosol] + L-tryptophan [extracellular space] ⇌ L-homoserine [extracellular space] + L-tryptophan [cytosol]. Amino Acid-Polyamine-Organocation (APC) TCDB:2.A.3.8.1, no gene assigned.
- L-homoserine [cytosol] + L-phenylalanine [extracellular space] ⇌ L-homoserine [extracellular space] + L-phenylalanine [cytosol]. Amino Acid-Polyamine-Organocation (APC) TCDB:2.A.3.8.1, no gene assigned.
- L-homoserine [cytosol] + L-tyrosine [extracellular space] ⇌ L-homoserine [extracellular space] + L-tyrosine [cytosol]. Amino Acid-Polyamine-Organocation (APC) TCDB:2.A.3.8.1, no gene assigned.
- L-homoserine [extracellular space] ⇌ L-homoserine [cytosol]. Major Facilitator(MFS) TCDB:2.A.1.44.1, no gene assigned.
- Sodium (1+) [extracellular space] + L-proline [extracellular space] + L-tyrosine [cytosol] → Sodium (1+) [cytosol] + L-proline [cytosol] + L-tyrosine [extracellular space]. Y+LAT2 Utilized transport, encoded by 100760403 and 100689315.
- H+ [extracellular space] + L-proline [extracellular space] ⇌ H+ [cytosol] + L-proline [cytosol]. L-proline reversible transport via proton symport, encoded by 100765800 or 100766093.
- L-proline [extracellular space] + L-valine [cytosol] ⇌ L-proline [cytosol] + L-valine [extracellular space]. Amino Acid-Polyamine-Organocation (APC) TCDB:2.A.3.8.1, encoded by 100768667 and 100689315.
- L-proline [extracellular space] + L-threonine [cytosol] ⇌ L-proline [cytosol] + L-threonine [extracellular space]. Amino Acid-Polyamine-Organocation (APC) TCDB:2.A.3.8.1, encoded by 100768667 and 100689315.
- Sodium (1+) [extracellular space] + L-proline [cytosol] + L-serine [extracellular space] → Sodium (1+) [cytosol] + L-proline [extracellular space] + L-serine [cytosol]. Y+LAT2 Utilized transport, encoded by 100760403 and 100689315.
- Sodium (1+) [extracellular space] + L-proline [extracellular space] → Sodium (1+) [cytosol] + L-proline [cytosol]. Na+/Proline-L symporter, encoded by 100769795 or 100769511 or 100689188.
- Sodium (1+) [extracellular space] + L-proline [cytosol] + L-tryptophan [extracellular space] → Sodium (1+) [cytosol] + L-proline [extracellular space] + L-tryptophan [cytosol]. Y+LAT2 Utilized transport, encoded by 100760403 and 100689315.
- Sodium (1+) [extracellular space] + L-proline [extracellular space] + L-serine [cytosol] → Sodium (1+) [cytosol] + L-proline [cytosol] + L-serine [extracellular space]. Y+LAT2 Utilized transport, encoded by 100760403 and 100689315.
- Sodium (1+) [extracellular space] + L-proline [cytosol] + L-tyrosine [extracellular space] → Sodium (1+) [cytosol] + L-proline [extracellular space] + L-tyrosine [cytosol]. Y+LAT2 Utilized transport, encoded by 100760403 and 100689315.
- Sodium (1+) [extracellular space] + L-proline [extracellular space] + L-tryptophan [cytosol] → Sodium (1+) [cytosol] + L-proline [cytosol] + L-tryptophan [extracellular space]. Y+LAT2 Utilized transport, encoded by 100760403 and 100689315.
- Sodium (1+) [extracellular space] + L-proline [cytosol] + L-valine [extracellular space] → Sodium (1+) [cytosol] + L-proline [extracellular space] + L-valine [cytosol]. Y+LAT2 Utilized transport, encoded by 100760403 and 100689315.
- Sodium (1+) [extracellular space] + L-proline [extracellular space] + L-valine [cytosol] → Sodium (1+) [cytosol] + L-proline [cytosol] + L-valine [extracellular space]. Y+LAT2 Utilized transport, encoded by 100760403 and 100689315.
- Sodium (1+) [extracellular space] + L-proline [cytosol] + L-threonine [extracellular space] → Sodium (1+) [cytosol] + L-proline [extracellular space] + L-threonine [cytosol]. Y+LAT2 Utilized transport, encoded by 100760403 and 100689315.
- Sodium (1+) [extracellular space] + L-proline [extracellular space] + L-threonine [cytosol] → Sodium (1+) [cytosol] + L-proline [cytosol] + L-threonine [extracellular space]. Y+LAT2 Utilized transport, encoded by 100760403 and 100689315.
- Ornithine [extracellular space] + L-proline [cytosol] → Ornithine [cytosol] + L-proline [extracellular space]. Amino Acid-Polyamine-Organocation (APC) TCDB:2.A.3.8.15, encoded by 100760403 and 100689315.
- Sodium (1+) [extracellular space] + Ornithine [cytosol] + L-tryptophan [extracellular space] → Sodium (1+) [cytosol] + Ornithine [extracellular space] + L-tryptophan [cytosol]. Y+LAT2 Utilized transport, encoded by 100760403 and 100689315.
- Ornithine [extracellular space] + L-serine [cytosol] → Ornithine [cytosol] + L-serine [extracellular space]. Amino Acid-Polyamine-Organocation (APC) TCDB:2.A.3.8.15, encoded by 100760403 and 100689315.
- Sodium (1+) [extracellular space] + Ornithine [cytosol] + L-phenylalanine [extracellular space] → Sodium (1+) [cytosol] + Ornithine [extracellular space] + L-phenylalanine [cytosol]. Y+LAT2 Utilized transport, encoded by 100760403 and 100689315.
- Ornithine [extracellular space] + L-tryptophan [cytosol] → Ornithine [cytosol] + L-tryptophan [extracellular space]. Amino Acid-Polyamine-Organocation (APC) TCDB:2.A.3.8.15, encoded by 100760403 and 100689315.
- Sodium (1+) [extracellular space] + Ornithine [cytosol] + L-tyrosine [extracellular space] → Sodium (1+) [cytosol] + Ornithine [extracellular space] + L-tyrosine [cytosol]. Y+LAT2 Utilized transport, encoded by 100760403 and 100689315.
- Ornithine [extracellular space] + L-tyrosine [cytosol] → Ornithine [cytosol] + L-tyrosine [extracellular space]. Amino Acid-Polyamine-Organocation (APC) TCDB:2.A.3.8.15, encoded by 100760403 and 100689315.
- Sodium (1+) [extracellular space] + Ornithine [cytosol] + L-proline [extracellular space] → Sodium (1+) [cytosol] + Ornithine [extracellular space] + L-proline [cytosol]. Y+LAT2 Utilized transport, encoded by 100760403 and 100689315.
- Ornithine [extracellular space] + L-valine [cytosol] → Ornithine [cytosol] + L-valine [extracellular space]. Amino Acid-Polyamine-Organocation (APC) TCDB:2.A.3.8.15, encoded by 100760403 and 100689315.
- Sodium (1+) [extracellular space] + Ornithine [cytosol] + L-valine [extracellular space] → Sodium (1+) [cytosol] + Ornithine [extracellular space] + L-valine [cytosol]. Y+LAT2 Utilized transport, encoded by 100760403 and 100689315.
- Ornithine [extracellular space] + L-threonine [cytosol] → Ornithine [cytosol] + L-threonine [extracellular space]. Amino Acid-Polyamine-Organocation (APC) TCDB:2.A.3.8.15, encoded by 100760403 and 100689315.
- Sodium (1+) [extracellular space] + Ornithine [cytosol] + L-threonine [extracellular space] → Sodium (1+) [cytosol] + Ornithine [extracellular space] + L-threonine [cytosol]. Y+LAT2 Utilized transport, encoded by 100760403 and 100689315.
- L-threonine [cytosol] + L-valine [extracellular space] ⇌ L-threonine [extracellular space] + L-valine [cytosol]. Amino Acid-Polyamine-Organocation (APC) TCDB:2.A.3.8.1, encoded by 100768667 and 100689315.
- Sodium (1+) [extracellular space] + L-threonine [extracellular space] + L-tryptophan [cytosol] → Sodium (1+) [cytosol] + L-threonine [cytosol] + L-tryptophan [extracellular space]. Y+LAT2 Utilized transport, encoded by 100760403 and 100689315.
- Sodium (1+) [extracellular space] + L-threonine [cytosol] + L-tryptophan [extracellular space] → Sodium (1+) [cytosol] + L-threonine [extracellular space] + L-tryptophan [cytosol]. Y+LAT2 Utilized transport, encoded by 100760403 and 100689315.
- Sodium (1+) [extracellular space] + L-threonine [extracellular space] + L-tyrosine [cytosol] → Sodium (1+) [cytosol] + L-threonine [cytosol] + L-tyrosine [extracellular space]. Y+LAT2 Utilized transport, encoded by 100760403 and 100689315.
- Sodium (1+) [extracellular space] + L-phenylalanine [extracellular space] + L-threonine [cytosol] → Sodium (1+) [cytosol] + L-phenylalanine [cytosol] + L-threonine [extracellular space]. Y+LAT2 Utilized transport, encoded by 100760403 and 100689315.
- L-phenylalanine [cytosol] + L-serine [extracellular space] ⇌ L-phenylalanine [extracellular space] + L-serine [cytosol]. Amino Acid-Polyamine-Organocation (APC) TCDB:2.A.3.8.1, no gene assigned.
- L-phenylalanine [cytosol] + L-tryptophan [extracellular space] ⇌ L-phenylalanine [extracellular space] + L-tryptophan [cytosol]. Amino Acid-Polyamine-Organocation (APC) TCDB:2.A.3.8.1, no gene assigned.
- L-phenylalanine [extracellular space] + L-proline [cytosol] ⇌ L-phenylalanine [cytosol] + L-proline [extracellular space]. Amino Acid-Polyamine-Organocation (APC) TCDB:2.A.3.8.1, no gene assigned.
- L-proline [cytosol] + L-serine [extracellular space] ⇌ L-proline [extracellular space] + L-serine [cytosol]. Amino Acid-Polyamine-Organocation (APC) TCDB:2.A.3.8.1, no gene assigned.
- L-proline [cytosol] + L-tryptophan [extracellular space] ⇌ L-proline [extracellular space] + L-tryptophan [cytosol]. Amino Acid-Polyamine-Organocation (APC) TCDB:2.A.3.8.1, no gene assigned.
- L-proline [cytosol] + L-tyrosine [extracellular space] ⇌ L-proline [extracellular space] + L-tyrosine [cytosol]. Amino Acid-Polyamine-Organocation (APC) TCDB:2.A.3.8.1, no gene assigned.
- Sodium (1+) [extracellular space] + L-tyrosine [cytosol] + L-valine [extracellular space] → Sodium (1+) [cytosol] + L-tyrosine [extracellular space] + L-valine [cytosol]. Y+LAT2 Utilized transport, encoded by 100760403 and 100689315.
- Sodium (1+) [extracellular space] + L-serine [cytosol] + L-tyrosine [extracellular space] → Sodium (1+) [cytosol] + L-serine [extracellular space] + L-tyrosine [cytosol]. Y+LAT2 Utilized transport, encoded by 100760403 and 100689315.
- Sodium (1+) [extracellular space] + L-serine [extracellular space] + L-valine [cytosol] → Sodium (1+) [cytosol] + L-serine [cytosol] + L-valine [extracellular space]. Y+LAT2 Utilized transport, encoded by 100760403 and 100689315.
- Sodium (1+) [extracellular space] + L-serine [cytosol] + L-valine [extracellular space] → Sodium (1+) [cytosol] + L-serine [extracellular space] + L-valine [cytosol]. Y+LAT2 Utilized transport, encoded by 100760403 and 100689315.
- Sodium (1+) [extracellular space] + L-serine [extracellular space] → Sodium (1+) [cytosol] + L-serine [cytosol]. L-serine via sodium symport, encoded by 100769511 or 100689188 or 100769795 or 100751194 or 100758864 or 100769158 or 100762871 or 100762288.